One subsystem of Gut microbiome atlas model msp_0923, a genome-scale metabolic model of Veillonella seminalis (metagenomic species pangenome msp_0923): 6 reactions.
The model file names no subsystems; reactions are grouped by the subsystem or pathway that their identifiers have in BiGG, VMH, KEGG or MetaCyc, so a group may be only a fragment of its pathway.

1. 4-Hydroxy-4-carboxymethyl-2-oxoglutarate pyruvate-lyase, EC 4.1.3.17
   4-Carboxy-4-hydroxy-2-oxoadipate -> Pyruvate + Oxaloacetate  (cytosol)

2. 4-Hydroxy-4-methyl-2-oxoglutarate pyruvate-lyase, EC 4.1.3.17
   2 Pyruvate -> Parapyruvate  (cytosol)

3. Glutaconyl-1-CoA carboxy-lyase, EC 4.1.1.70
   H+ + Glutaconyl-1-CoA -> CO2 + Crotonyl-CoA  (cytosol)

4. 2-Carboxy-2,5-dihydro-5-oxofuran-2-acetate lyase (decyclizing), EC 5.5.1.2
   4-Carboxymuconolactone <-> H+ + 3-Carboxy-cis,cis-muconate  (cytosol)

5. 4-Carboxymuconolactone carboxy-lyase, EC 4.1.1.44
   H+ + 4-Carboxymuconolactone <-> CO2 + 3-oxoadipate-enol-lactone  (cytosol)

6. 2-Pyrone-4,6-dicarboxylate lactonohydrolase, EC 3.1.1.57
   H+ + 4-Carboxy-2-hydroxyhexa-2,4-dienedioate -> H2O + 2-Pyrone-4,6-dicarboxylate  (cytosol)

Subsystem: Benzoate degradation